ROS detoxification in Edwardsiella tarda ATCC 23685
Subsystem of AGORA 1.03 Edwardsiella tarda ATCC 23685, a genome-scale metabolic model of Edwardsiella tarda ATCC 23685. It holds 3 reactions and 4 genes.

1. Superoxide Dismutase (SPODM), EC 1.15.1.1
   2 H+ + 2 superoxide -> Hydrogen peroxide + O2  (cytosol)
   Genes: 500638.3.peg.143 or 500638.3.peg.809

2. hydrogen peroxide reductase (thioredoxin) (THIORDXi), EC 1.11.1.15, 1.11.1.16
   Hydrogen peroxide + Reduced thioredoxin -> 2 H2O + Oxidized thioredoxin  (cytosol)
   Genes: 500638.3.peg.2833

3. Hydrogen-Peroxide:Hydrogen-Peroxide Oxidoreductase Ec:1.11.1.6 (r0010)
   2 Hydrogen peroxide -> 2 H2O + O2  (cytosol)
   Genes: 500638.3.peg.880